One subsystem of Lactobacillus delbrueckii subsp. lactis strain KCTC 3035 (Tjmoutinho/Lactobacillus), a genome-scale metabolic model of Lactobacillus delbrueckii subsp. lactis: 39 reactions and 32 genes.
The model file names no subsystems; reactions are grouped by the subsystem or pathway that their identifiers have in BiGG, VMH, KEGG or MetaCyc, so a group may be only a fragment of its pathway.

- H2O + Guanosine 3',5'-bis(diphosphate) => PPi + GDP in the cytosol. guanosine-3',5'-bis(diphosphate) 3'-diphosphohydrolase (EC 3.1.7.2), encoded by 29397_._16_._peg_._774.
- ATP + AMP + H+ <=> 2 ADP in the cytosol. ATP:AMP phosphotransferase (EC 2.7.4.3), encoded by 29397_._16_._peg_._1202.
- GTP + trdrd => H2O + dGTP + trdox in the cytosol. 2'-Deoxyguanosine 5'-triphosphate:oxydized-thioredoxin 2'-oxidoreductase (EC 1.17.4.2), encoded by 29397_._16_._peg_._1379.
- ATP + Deoxyguanosine <=> ADP + H+ + dGMP in the cytosol. ATP:deoxyguanosine 5'-phosphotransferase (EC 2.7.1.113), encoded by ((29397_._16_._peg_._1615 or 29397_._16_._peg_._1616) and (29397_._16_._peg_._1615 or 29397_._16_._peg_._1616)) or (29397_._16_._peg_._1615 or 29397_._16_._peg_._1616).
- ATP + H+ + dGMP <=> ADP + dGDP in the cytosol. ATP:(d)GMP phosphotransferase (EC 2.7.4.12, 2.7.4.8), encoded by 29397_._16_._peg_._328 or 29397_._16_._peg_._328.
- H2O + Adenosine <=> D-Ribose + Adenine in the cytosol. Adenosine ribohydrolase (EC 3.2.2.1, 3.2.2.7, 3.2.2.8), encoded by 29397_._16_._peg_._843.
- H2O + Xanthosine <=> D-Ribose + XAN in the cytosol. Xanthosine ribohydrolase (EC 3.2.2.1, 3.2.2.8), encoded by 29397_._16_._peg_._843.
- H2O + Inosine <=> D-Ribose + HYXN in the cytosol. Inosine ribohydrolase (EC 3.2.2.1, 3.2.2.2, 3.2.2.8), encoded by 29397_._16_._peg_._843.
- H2O + Guanosine <=> D-Ribose + Guanine in the cytosol. Guanosine ribohydrolase (EC 3.2.2.1, 3.2.2.8), encoded by 29397_._16_._peg_._843.
- PRPP + Guanine => PPi + H+ + GMP in the cytosol. GMP:diphosphate 5-phospho-alpha-D-ribosyltransferase (EC 2.4.2.22, 2.4.2.7, 2.4.2.8), encoded by 29397_._16_._peg_._1093.
- NADPH + 2 H+ + GMP => NADP + NH3 + IMP in the cytosol. inosine-5'-phosphate:NADP+ oxidoreductase (aminating) (EC 1.6.6.8, 1.7.1.7), encoded by 29397_._16_._peg_._1326.
- GTP + L-Aspartate + IMP => Phosphate + GDP + 2 H+ + Adenylosuccinate in the cytosol. IMP:L-aspartate ligase (GDP-forming) (EC 6.3.4.4), encoded by 29397_._16_._peg_._1327.
- Adenylosuccinate <=> AMP + Fumarate in the cytosol. N6-(1,2-dicarboxyethyl)AMP AMP-lyase (fumarate-forming) (EC 4.3.2.2), encoded by 29397_._16_._peg_._296 or 29397_._16_._peg_._296.
- SAICAR <=> H+ + Fumarate + AICAR in the cytosol. 1-(5'-Phosphoribosyl)-5-amino-4-(N-succinocarboxamide)-imidazole AMP-lyase (EC 4.3.2.2), encoded by 29397_._16_._peg_._296 or 29397_._16_._peg_._296.
- 10-Formyltetrahydrofolate + AICAR <=> Tetrahydrofolate + FAICAR in the cytosol. 10-Formyltetrahydrofolate:5'-phosphoribosyl-5-amino-4-imidazolecarboxamide formyltransferase (EC 2.1.2.3), encoded by 29397_._16_._peg_._304 and 29397_._16_._peg_._304.
- 10-Formyltetrahydrofolate + GAR <=> H+ + Tetrahydrofolate + N-Formyl-GAR in the cytosol. 10-Formyltetrahydrofolate:5'-phosphoribosylglycinamide formyltransferase (EC 2.1.2.2), encoded by 29397_._16_._peg_._303 or 29397_._16_._peg_._303.
- H2O + ATP + L-Glutamine + N-Formyl-GAR => ADP + Phosphate + L-Glutamate + H+ + 5'-Phosphoribosylformylglycinamidine in the cytosol. 5'-Phosphoribosylformylglycinamide:L-glutamine amido-ligase (ADP-forming) (EC 6.3.5.3), encoded by 29397_._16_._peg_._298 and 29397_._16_._peg_._299 and 29397_._16_._peg_._300.
- ATP + 5'-Phosphoribosylformylglycinamidine <=> ADP + Phosphate + H+ + AIR in the cytosol. 2-(Formamido)-N1-(5-phosphoribosyl)acetamidine cyclo-ligase (ADP-forming) (EC 6.3.3.1), encoded by 29397_._16_._peg_._302 or 29397_._16_._peg_._302.
- H2O + IMP <=> FAICAR in the cytosol. IMP 1,2-hydrolase (decyclizing) (EC 2.1.2.3, 3.5.4.10), encoded by 29397_._16_._peg_._304 and 29397_._16_._peg_._304.
- H2O + NAD + IMP <=> NADH + H+ + XMP in the cytosol. IMP:NAD+ oxidoreductase (EC 1.1.1.205), encoded by 29397_._16_._peg_._1321.
- ATP + H+ + GMP <=> ADP + GDP in the cytosol. ATP:GMP phosphotransferase (EC 2.7.4.8), encoded by 29397_._16_._peg_._328 or 29397_._16_._peg_._328.
- PRPP + HYXN => PPi + H+ + IMP in the cytosol. IMP:diphosphate phospho-D-ribosyltransferase (EC 2.4.2.8), encoded by 29397_._16_._peg_._1093.
- PRPP + XAN => PPi + H+ + XMP in the cytosol. XMP:pyrophosphate phosphoribosyltransferase (EC 2.4.2.22, 2.4.2.8), encoded by 29397_._16_._peg_._1093 or 29397_._16_._peg_._1322.
- PRPP + Adenine => PPi + AMP + H+ in the cytosol. AMP:diphosphate phospho-D-ribosyltransferase (EC 2.4.2.7, 2.4.2.8), encoded by 29397_._16_._peg_._404.
- H2O + L-Glutamine + PRPP => PPi + L-Glutamate + H+ + 5-Phosphoribosylamine in the cytosol. 5-phosphoribosylamine:diphosphate phospho-alpha-D-ribosyltransferase (glutamate-amidating) (EC 2.4.2.14), encoded by 29397_._16_._peg_._301.
- ATP + Glycine + 5-Phosphoribosylamine => ADP + Phosphate + H+ + GAR in the cytosol. 5-Phospho-D-ribosylamine:glycine ligase (ADP-forming) (EC 6.3.4.13), encoded by 29397_._16_._peg_._305.
- ATP + L-Aspartate + 5'-Phosphoribosyl-4-carboxy-5-aminoimidazole => ADP + Phosphate + H+ + SAICAR in the cytosol. 1-(5-Phosphoribosyl)-5-amino-4-carboxyimidazole:L-aspartate ligase (ADP-forming) (EC 6.3.2.6), encoded by 29397_._16_._peg_._297 or 29397_._16_._peg_._302.
- H2O + ADPribose => AMP + 2 H+ + ribose-5-phosphate in the cytosol. ADPribose ribophosphohydrolase (EC 3.6.1.-, 3.6.1.13, 3.6.1.21), encoded by 29397_._16_._peg_._68 or 29397_._16_._peg_._898.
- ATP + Deoxyadenosine <=> ADP + H+ + dAMP in the cytosol. ATP:deoxyadenosine 5'-phosphotransferase (EC 2.7.1.76), encoded by (29397_._16_._peg_._1615 or 29397_._16_._peg_._1616) and (29397_._16_._peg_._1615 or 29397_._16_._peg_._1616).
- ATP + H+ + dAMP <=> ADP + dADP in the cytosol. ATP:dAMP phosphotransferase (EC 2.7.4.11, 2.7.4.3), encoded by 29397_._16_._peg_._1202.
- ATP + GTP <=> AMP + 2 H+ + Guanosine 5'-triphosphate,3'-diphosphate in the cytosol. ATP:GTP 3'-diphosphotransferase (EC 2.7.6.5), encoded by 29397_._16_._peg_._774 or (29397_._16_._peg_._1055 or 29397_._16_._peg_._793).
- ATP => PPi + H+ + cAMP in the cytosol. ATP diphosphate-lyase (cyclizing; 3',5'-cyclic-AMP-forming) (EC 4.6.1.1), encoded by 29397_._16_._peg_._1056 or 29397_._16_._peg_._1056.
- H2O + 2',3'-Cyclic AMP => H+ + 3'-AMP in the cytosol. 2',3'-Cyclic AMP 3'-nucleotidohydrolase (EC 3.1.4.16), encoded by 29397_._16_._peg_._836.
- H2O + 2',3'-Cyclic GMP => H+ + Gp in the cytosol. 2',3'-Cyclic GMP 3'-nucleotidohydrolase (EC 3.1.4.16), encoded by 29397_._16_._peg_._836.
- ATP + Adenosine <=> ADP + AMP + H+ in the cytosol. ATP:adenosine 5'-phosphotransferase (EC 2.7.1.20, 2.7.1.74), encoded by 29397_._16_._peg_._230.
- ATP + CO2 + NH3 <=> ADP + 2 H+ + Carbamoylphosphate in the cytosol. ATP:carbamate phosphotransferase (EC 2.7.2.2), encoded by 29397_._16_._peg_._1924.
- H2O + 5-Hydroxyisourate => H+ + 5-Hydroxy-2-oxo-4-ureido-2,5-dihydro-1H-imidazole-5-carboxylate in the cytosol. 5-Hydroxyisourate amidohydrolase (EC 3.5.2.17), encoded by 29397_._16_._peg_._664.
- 5-Hydroxy-2-oxo-4-ureido-2,5-dihydro-1H-imidazole-5-carboxylate => CO2 + (R)-Allantoin in the cytosol. rxn04457, no gene assigned.
- ATP + trdrd => H2O + dATP + trdox in the cytosol. 2'-Deoxyadenosine 5'-triphosphate:oxydized-thioredoxin 2'-oxidoreductase (EC 1.17.4.2), encoded by 29397_._16_._peg_._1379.

Genes: 29397_._16_._peg_._1093, 29397_._16_._peg_._296, 29397_._16_._peg_._774, 29397_._16_._peg_._1326, 29397_._16_._peg_._1202, 29397_._16_._peg_._1379, 29397_._16_._peg_._1615, 29397_._16_._peg_._1616, 29397_._16_._peg_._843, 29397_._16_._peg_._404, 29397_._16_._peg_._301, 29397_._16_._peg_._1327, 29397_._16_._peg_._328, 29397_._16_._peg_._297, 29397_._16_._peg_._302, 29397_._16_._peg_._1322, 29397_._16_._peg_._304, 29397_._16_._peg_._68, 29397_._16_._peg_._898, 29397_._16_._peg_._305, 29397_._16_._peg_._1055, 29397_._16_._peg_._793, 29397_._16_._peg_._1056, 29397_._16_._peg_._836, 29397_._16_._peg_._1321, 29397_._16_._peg_._298, 29397_._16_._peg_._299, 29397_._16_._peg_._300, 29397_._16_._peg_._230, 29397_._16_._peg_._1924, 29397_._16_._peg_._664, 29397_._16_._peg_._303

Subsystem: Purine metabolism